L-histidine degradation I in an organism that the file does not name
Subsystem of halo_metacyc_kegg (Halo-GEM), a genome-scale metabolic model of an organism that the file does not name. It holds 4 reactions and 4 genes.

1. histidase, EC 4.3.1.3
   L-histidine -> ammonium + urocanate  (system)
   Genes: TD01GL002442

2. urocanase, EC 4.2.1.49
   urocanate + H2O -> 4-imidazolone-5-propanoate  (system)
   Genes: TD01GL002441

3. imidazolone-5-propionate hydrolase;imidazole propionase;imidazolonepropionase, EC 3.5.2.7
   4-imidazolone-5-propanoate + H2O -> N-formimino-L-glutamate  (system)
   Genes: TD01GL002439
   Evidence: PMID 16990261

4. formiminoglutamate formiminohydrolase, EC 3.5.3.8
   N-formimino-L-glutamate + H2O -> formamide + L-glutamate  (system)
   Genes: TD01GL002440

Genes: TD01GL002442, TD01GL002441, TD01GL002439, TD01GL002440